One subsystem of Bacteroides finegoldii DSM 17565 (cgj-tang/MAMBO_MCMC_run), a genome-scale metabolic model of Bacteroides finegoldii DSM 17565: 4 reactions and 3 genes.
The model file names no subsystems; reactions are grouped by the subsystem or pathway that their identifiers have in BiGG, VMH, KEGG or MetaCyc, so a group may be only a fragment of its pathway.

reaction | equation | compartment | EC | gene rule | PMID
glutamine synthetase (uaaAgld) | ATP + Ammonium + Undecaprenyl-diphospho-N-acetylmuramoyl-(N-acetylglucosamine)-L-alanyl-D-glutamyl-L-lysyl-D-alanyl-D-alanine → ADP + H+ + phosphate + Undecaprenyl-diphospho-N-acetylmuramoyl-(N-acetylglucosamine)-L-alanyl-D-glutaminyl-L-lysyl-D-alanyl-D-alanine | cytosol | 6.3.1.2 | 0000000.0.peg.2813 | -
phospho-N-acetylmuramoyl-pentapeptide-transferase (gamma-glutamate) | UDP-N-acetylmuramoyl-L-alanyl-gamma-D-glutamyl-L-lysyl-D-alanyl-D-alanine + Undecaprenyl phosphate → Undecaprenyl-diphospho-N-acetylmuramoyl-L-alanyl-gamma-D-glutamyl-L-lysyl-D-alanyl-D-alanine + UMP | cytosol | 2.7.8.13 | 0000000.0.peg.3203 | -
UDP-N-acetylglucosamine-N-acetylmuramyl-(pentapeptide)pyrophosphoryl-undecaprenol N-acetylglucosamine transferase | Undecaprenyl-diphospho-N-acetylmuramoyl-L-alanyl-gamma-D-glutamyl-L-lysyl-D-alanyl-D-alanine + UDP-N-acetyl-alpha-D-glucosamine(2-) → H+ + Undecaprenyl-diphospho-N-acetylmuramoyl-(N-acetylglucosamine)-L-alanyl-gamma-D-glutamyl-L-lysyl-D-alanyl-D-alanine + UDP | cytosol | 2.4.1.227 | 0000000.0.peg.3200 | -
glutamine synthetase (uaaGgla) | ATP + Ammonium + Undecaprenyl-diphospho-N-acetylmuramoyl-(N-acetylglucosamine)-L-alanyl-gamma-D-glutamyl-L-lysyl-D-alanyl-D-alanine → ADP + H+ + phosphate + Undecaprenyl-diphospho-N-acetylmuramoyl-(N-acetylglucosamine)-L-alanyl-D-isoglutaminyl-L-lysyl-D-alanyl-D-alanine | cytosol | 6.3.1.2 | 0000000.0.peg.2813 | -

Subsystem: Peptidoglycan Metabolism